One subsystem of iGC535_Methane (abzuniga22/gem3), a genome-scale metabolic model of Nitrosomonas europaea: 11 reactions and 14 genes.

reaction | equation | compartment | EC | gene rule | PMID
Alanyl-tRNA synthetase | L-Alanine + ATP + TRNA(Ala) -> AMP + Diphosphate + L-Alanyl-tRNA(Ala) | cytosol | 6.1.1.7 | ALW85_RS10045 | -
Aspartyl-tRNA synthetase | L-Aspartate + ATP + TRNA(Asp) -> AMP + Diphosphate + L-Aspartyl-tRNA(Asp) | cytosol | 6.1.1.12, 6.1.1.23 | ALW85_RS11765 | -
Cysteinyl-tRNA synthetase | ATP + L-Cysteine + TRNA(Cys) -> AMP + Diphosphate + L-Cysteinyl-tRNA(Cys) | cytosol | 6.1.1.15, 6.1.1.16 | (ALW85_RS00235) or (ALW85_RS06860) | -
Methionyl-tRNA formyltransferase | 10-Formyltetrahydrofolate + L-Methionyl-tRNA (Met) -> H+ + 5,6,7,8-Tetrahydrofolate + N-Formylmethionyl-tRNA | cytosol | 2.1.2.9 | (ALW85_RS10255) or (ALW85_RS11335) | -
Glutaminyl-tRNA synthetase | ATP + L-Glutamine + TRNA(Gln) -> AMP + Diphosphate + L-Glutaminyl-tRNA(Gln) | cytosol | 6.1.1.18 | (ALW85_RS12285) or (ALW85_RS12320) | -
Glycyl-tRNA synthetase | ATP + Glycine + TRNA(Gly) -> AMP + Diphosphate + Glycyl-tRNA(Gly) | cytosol | 6.1.1.14 | (ALW85_RS06155) and (ALW85_RS06160) | -
Histidyl-tRNA synthetase | ATP + L-Histidine + TRNA(His) -> AMP + Diphosphate + L-Histidyl-tRNA(His) | cytosol | 6.1.1.21 | ALW85_RS00785 | -
Lysyl-tRNA synthetase | ATP + L-Lysine + TRNA(Lys) -> AMP + Diphosphate + L-Lysine-tRNA (Lys) | cytosol | 6.1.1.6 | ALW85_RS12280 | -
Prolyl-tRNA synthetase | ATP + L-Proline + TRNA(Pro) -> AMP + Diphosphate + L-Prolyl-tRNA(Pro) | cytosol | 6.1.1.15 | ALW85_RS06860 | -
Seryl-tRNA synthetase (selenocystein) | ATP + L-Serine + TRNA(SeCys) -> AMP + Diphosphate + L-Seryl-tRNA(Sec) | cytosol | 6.1.1.11 | ALW85_RS00935 | -
Threonyl-tRNA synthetase | ATP + L-Threonine + TRNA(Thr) -> AMP + Diphosphate + L-Threonyl-tRNA(Thr) | cytosol | 6.1.1.3 | ALW85_RS05010 | -

Subsystem: tRNA Charging